metaCycRxns (SysBioChalmers/RAVEN): (-)-medicarpin biosynthesis
Organism: an organism or community that the file does not name
4 reactions.

1. (3R,4R)-4'-methoxyisoflavan-2',4,7-triol:NADP+ 4-oxidoreductase (RXN-3601), EC 1.1.1.348
   NADPH + H+ + Vestitone → DMI + NADP

2. rxn07552 (RXN-3602), EC 4.2.1.139
   DMI → (-)-Medicarpin + H2O
   Evidence: PMID 7805842, 8071365

3. vestitone:NADP+ oxidoreductase (RXN-3562), EC 1.3.1.45
   NADP + Vestitone ⇌ 2'-Hydroformononetin + NADPH + H+

4. formononetin,NADPH:oxygen oxidoreductase (2'-hydroxylating) (ISOFLAVONE-2-HYDROXYLASE-RXN), EC 1.14.14.89
   Formononetin + O2 + Red-NADPH-Hemoprotein-Reductases → 2'-Hydroformononetin + Flavin + H2O